28189.7 (emmamglass/PATHGENN), a genome-scale metabolic model of Capnocytophaga cynodegmi: subsystems with one or two reactions
The model file names no subsystems; reactions are grouped by the subsystem or pathway that their identifiers have in BiGG, VMH, KEGG or MetaCyc, so a group may be only a fragment of its pathway.
The model names genes by KEGG entries, such as ccyn:CGC48_08310. These are probably homologs, not this organism's own genes.

Phenylpropanoid biosynthesis
- 5-Hydroxyferuloyl-CoA + S-Adenosyl-L-methionine <-> Sinapoyl-CoA + S-Adenosyl-homocysteine + H+ in the cytosol. S-Adenosyl-L-Methionine:Caffeoyl-Coa 3-O-Methyltransferase (EC 2.1.1.104), encoded by ccyn:CGC48_08310.
- beta-D-Glucosyl-2-coumarinate + H2O <-> 2-Coumarinate + beta-D-Glucose in the cytosol. Beta-D-Glucosyl-2-Coumarinate Glucohydrolase (EC 3.2.1.21), encoded by nao:Y958_17260 or salh:HMF8227_00894 or ccyn:CGC48_06530 or ccyn:CGC48_04600 or bis:DXK01_002960.

Lipoic acid metabolism
- Apoprotein + Octanoyl-ACP <-> Protein N6-(octanoyl)lysine + H+ + ACP in the cytosol. octanoyl-[acp]:protein N6-octanoyltransferase (EC 2.3.1.181), encoded by pah:Poras_1205 or ccyn:CGC48_08525.

Arachidonic acid metabolism
- 15(S)-HPETE + 2 GSH -> Oxidized glutathione + 15(S)-HETE + H2O in the cytosol. Glutathione: 15-HPETE oxidoreductase (EC 1.11.1.9), encoded by ccyn:CGC48_03060 or sht:KO02_05510.
- 5(S)-HPETE + 2 GSH -> 5-HETE + H2O + Oxidized glutathione in the cytosol. Glutathione: 5-HPETE oxidoreductase (EC 1.11.1.9), encoded by ccyn:CGC48_03060 or sht:KO02_05510.

C5-Branched dibasic acid metabolism
- Itaconate + ATP + CoA <-> Itaconyl-CoA + ADP + Phosphate in the cytosol. Itaconate--CoA ligase (ADP-forming) (EC 6.2.1.5), encoded by ccyn:CGC48_10280 or ccyn:CGC48_01940.

lactose degradation II
- 3-Ketolactose + H2O <-> 3-Keto-beta-D-galactose + beta-D-Glucose in the cytosol. 3-Ketolactose Hydrolase (EC 3.2.1.23), encoded by ccyn:CGC48_05915 or alus:STSP2_02529 or ccyn:CGC48_03530 or ccyn:CGC48_03475 or ccyn:CGC48_04805.

Cyanoamino acid metabolism
- H2O + (R)-Prunasin <-> Mandelonitrile + ALPHA-D-GLUCOSE in the cytosol. (R)-Prunasin beta-D-glucohydrolase (EC 3.2.1.118), encoded by nao:Y958_17260 or salh:HMF8227_00894 or ccyn:CGC48_06530 or ccyn:CGC48_04600 or bis:DXK01_002960.
- (R)-Prunasin + ALPHA-D-GLUCOSE <-> (R)-Amygdalin + H2O in the cytosol. amygdalin beta-glucosidase (EC 3.2.1.117), encoded by nao:Y958_17260 or salh:HMF8227_00894 or ccyn:CGC48_06530 or ccyn:CGC48_04600 or bis:DXK01_002960.

Synthesis and degradation of ketone bodies
- HMG-CoA -> Acetoacetate + Acetyl-CoA in the cytosol. Hydroxymethylglutaryl Coenzyme A Lyase (EC 4.1.3.4), encoded by ccyn:CGC48_10360.

Taurine and hypotaurine metabolism
- Phosphate + Acetyl-CoA <-> Acetylphosphate + CoA in the cytosol. Acetyl-Coa:Phosphate Acetyltransferase (EC 2.3.1.8), encoded by ccyn:CGC48_01090.
- ATP + Acetate <-> ADP + Acetylphosphate in the cytosol. Acetate Kinase (Ec:2.7.2.1) (EC 2.7.2.15), encoded by achr:C2U31_11105 or ccyn:CGC48_01080.

Kdo transfer to lipid IVA III (Chlamydia)
- CMP-KDO + kdo2-lipid iva <-> Kdo3-lipid IVA + CMP + H+ in the cytosol. Cmp-3-Deoxy-D-Manno-Oct-2-Ulosonate:(Kdo)2-Lipid Iva 3-Deoxy-D-Manno-Oct-2-Ulosonate Transferase [(2->8) Glycosidic Bond-Forming] (EC 2.4.99.14), encoded by ccyn:CGC48_04870.

D-Alanine metabolism
- L-Alanine <-> D-Alanine in the cytosol. ALAR (EC 5.1.1.1), encoded by ccyn:CGC48_04405 or has:Halsa_0353.
- ATP + 2 D-Alanine -> ADP + Phosphate + H+ + Ala-Ala in the cytosol. ALAALAr (EC 6.3.2.4), encoded by ccyn:CGC48_11420.

Inositol phosphate metabolism
- (+)-chiro-inositol + NAD <-> (2R,3R,4S,5S,6R)-2,3,4,5,6-pentahydroxycyclohexanone + NADH + H+ in the cytosol. D-Chiro-Inositol:Nad+ Oxidoreductase (EC 1.1.1.18, 1.1.1.369), encoded by mas:Mahau_2741 or pet:PEIBARAKI_5941.
- scyllo-Inositol + NADP <-> NADPH + H+ + 2-Inosose in the cytosol. scyllo-inositol:NADP+ oxidoreductase (EC 1.1.1.-, 1.1.1.371), encoded by ccyn:CGC48_08340 or fgi:OP10G_4641.

Fluorobenzoate degradation
- 5-Fluoromuconolactone + H2O <-> F- + 2 H+ + Maleylacetate in the cytosol. 5-fluoromuconolactone lactonohydrolase (EC 3.1.1.45), encoded by beba:BWI17_16930 or thc:TCCBUS3UF1_17280.
- 4-Fluoromuconolactone + H2O <-> 2 H+ + F- + Maleylacetate in the cytosol. 4-fluoromuconolactone lactonohydrolase (EC 3.1.1.45), encoded by beba:BWI17_16930 or thc:TCCBUS3UF1_17280.

Biosynthesis of unsaturated fatty acids
- 3-Oxostearoyl-CoA + NADPH + H+ <-> 3-Hydroxystearoyl-CoA + NADP in the cytosol. rxn07573 (EC 1.1.1.-), encoded by llw:kw2_1765 or pola:BXQ17_06285 or ccyn:CGC48_01330.

Glycosphingolipid biosynthesis - ganglio series
- GM2 + H2O <-> N-Acetyl-beta-D-galactosamine + GM3 in the cytosol. N-Acetyl-D-galactosaminyl-(N-acetylneuraminyl)-D-galactosyl-D- glucosylceramide N-acetylhexosaminohydrolase (EC 3.2.1.52), encoded by agi:FSB73_02400 or ccyn:CGC48_04825 or ccyn:CGC48_05060 or ccyn:CGC48_04415 or ccyn:CGC48_04115 or sor:SOR_1642 or ccyn:CGC48_03120 or ccyn:CGC48_00055 or aswu:HUW51_05890 or gdj:Gdia_1396.

Butirosin and neomycin biosynthesis
- NADPH + FMN + H+ <-> NADP + FMNH2 in the cytosol. FMN reductase (EC 1.5.1.-, 1.5.1.29, 1.5.1.38), encoded by meti:DK427_01890.

Biosynthesis of ansamycins
- Aminofructose 6-phosphate + ribose-5-phosphate <-> Iminoerythrose 4-phosphate + Sedoheptulose7-phosphate in the cytosol. 1-deoxy-1-imino-D-erythrose 4-phosphate synthase (EC 2.2.1.1), encoded by ccyn:CGC48_00170 or ccyn:CGC48_00135.

Carbon fixation in photosynthetic organisms
- D-fructose-6-phosphate + Glyceraldehyde3-phosphate <-> D-Erythrose4-phosphate + D-Xylulose5-phosphate in the cytosol. Transketolase, Putative (EC 2.2.1.1), encoded by ccyn:CGC48_00170 or ccyn:CGC48_00135.
- Glycerone-phosphate + D-Erythrose4-phosphate <-> Sedoheptulose 1,7-bisphosphate in the cytosol. Sedoheptulose 1,7-Bisphosphate D-Glyceraldehyde-3-Phosphate-Lyase (EC 4.1.2.-, 4.1.2.13), encoded by ccyn:CGC48_00435.

cyanate degradation
- H2CO3 + H+ <-> H2O + CO2 in the cytosol. Carbonic acid hydro-lyase (EC 4.2.1.1), encoded by ccyn:CGC48_06240.

N-Glycan biosynthesis
- GDP-mannose + Dolichyl phosphate + H+ <-> Dolichyl phosphate D-mannose + GDP in the cytosol. GDPmannose:dolichyl-phosphate O-beta-D-mannosyltransferase (EC 2.4.1.83), encoded by mag:amb1082 or bsol:FSW04_22570 or ccyn:CGC48_01965.

molybdenum cofactor biosynthesis
- Molybdate + 5'-O-{[({[(5aR,8R,9aR)-2-amino-4-oxo-6-sulfanyl-7-sulfido-3,5,5a,8,9a,10-hexahydro-4H-pyrano[3,2-g]pteridin-8-yl]methoxy}phosphinato)oxy]phosphinato}adenosine + H+ <-> Mo-molybdopterin + H2O + AMP in the cytosol. Adenylyl-Molybdopterin:Molybdate Molybdate Transferase (Amp-Forming) (EC 2.10.1.1), encoded by bcon:NL30_23275 or iva:Isova_2221 or aai:AARI_04680.

superpathway of (Kdo)2-lipid A biosynthesis
- D-Ribulose5-phosphate <-> D-Arabinose5-phosphate in the cytosol. D-Arabinose-5-Phosphate Aldose-Ketose-Isomerase (EC 5.3.1.13), encoded by ccyn:CGC48_09625.

pyruvate fermentation to acetate and lactate I
- NAD + CoA + Pyruvate <-> NADH + CO2 + Acetyl-CoA in the cytosol. Pyruvate Dehydrogenase (EC 1.2.1.-, 1.2.1.M10, 1.2.4.1), encoded by ccyn:CGC48_01310 or ccyn:CGC48_10845 or ccyn:CGC48_02555 or ccyn:CGC48_00480 or ccyn:CGC48_10850.

superpathway of cytosolic glycolysis (plants), pyruvate dehydrogenase and TCA cycle
- NAD + CoA + 2-Oxoglutarate <-> NADH + CO2 + Succinyl-CoA in the cytosol. 2-Oxoglutarate dehydrogenase complex (EC 1.2.1.M9, 1.2.4.2, 1.8.1.4), encoded by ccyn:CGC48_01310 or ccyn:CGC48_03045 or ccyn:CGC48_00480 or ccyn:CGC48_03325 or ccyn:CGC48_03310.

Lysine degradation
- 5-Oxopentanoate + H2O + NAD <-> Glutarate + NADH + 2 H+ in the cytosol. glutarate-semialdehyde:NAD+ oxidoreductase (EC 1.2.1.20), encoded by ccyn:CGC48_03770.

Fatty Acid Degradation
- Butyryl-CoA + FAD <-> Crotonyl-CoA + FADH2 in the cytosol. Butanoyl-CoA:oxygen 2-oxidoreductase (EC 1.3.3.6, 1.3.8.1, 1.3.99.-), encoded by eat:EAT1b_0815 or gaa:HX109_08920 or fnu:FN1424.
- (S)-3-Hydroxybutyryl-CoA + NAD <-> Acetoacetyl-CoA + NADH + H+ in the cytosol. Long-Chain-3-Hydroxyacyl-Coa Dehydrogenase (EC 1.1.1.211, 1.1.1.35), encoded by ccyn:CGC48_02625.

fatty acid beta-oxidation II (peroxisome)
- Hexanoyl-CoA + O2 -> (2E)-Hexenoyl-CoA + H2O2 in the cytosol. Acyl-Coa Oxidase (EC 1.3.3.6), encoded by eat:EAT1b_0815 or gaa:HX109_08920 or fnu:FN1424.

Butanoate metabolism
- 4-Hydroxybutanoate + Acetyl-CoA <-> 4-Hydroxybutyryl-CoA + Acetate in the cytosol. RXN-8889 (EC 2.8.3.-), encoded by ial:IALB_2182.

Styrene degradation
- 3-Vinylcatechol + O2 -> 2-Hydroxy-6-oxoocta-2,4,7-trienoate + H+ in the cytosol. rxn03704 (EC 1.13.11.2), encoded by sdj:NCTC13534_00262.
- Acrylamide + H2O -> Acrylate + NH3 in the cytosol. Acrylamidase (EC 3.5.1.4), encoded by bsed:DN745_04490 or lagg:B0E33_10030.

Xylene degradation
- 4-Methylcatechol + O2 -> 2-Hydroxy-5-methyl-cis,cis-muconic semialdehyde + H+ in the cytosol. 4-Methylcatechol:oxygen 2,3-oxidoreductase(decyclizing) (EC 1.13.11.2), encoded by sdj:NCTC13534_00262.
- O2 + 3-Methylcatechol -> 2-Hydroxy-6-oxo-hept-2,4-dienoate + H+ in the cytosol. 3-Methylcatechol:oxygen 2,3-oxidoreductase(decyclizing) (EC 1.13.11.2), encoded by sdj:NCTC13534_00262.

Penicillin and cephalosporin biosynthesis
- Deacetylcephalosporin C + Carbamoylphosphate <-> O-Carbamoyl-deacetylcephalosporin C + Phosphate in the cytosol. rxn03545 (EC 2.1.3.7), encoded by rsn:RSPO_c02723.

enterobacterial common antigen biosynthesis
- UDP-N-acetylglucosamine + Undecaprenylphosphate <-> Undecaprenyl diphospho N-acetyl-glucosamine + UMP in the cytosol. Udp-N-Acetyl-D-Glucosamine:Undecaprenyl-Phosphate N-Acetyl-D-Glucosamine Phosphotransferase (EC 2.7.8.33), encoded by ffa:FFWV33_16615 or ccyn:CGC48_06255 or dti:Desti_2538.

Drug metabolism - cytochrome P450
- Aldophosphamide + GSH <-> 4-Glutathionyl cyclophosphamide + H2O in the cytosol. 4-Glutathionyl Cyclophosphamide Hydrolase (EC 2.5.1.18), encoded by mrm:A7982_02346.

Polyketide sugar unit biosynthesis
- dTDP-3-oxo-4,6-dideoxy-D-glucose + L-Glutamate <-> dTDP-3-amino-3,4,6-trideoxy-D-glucose + 2-Oxoglutarate in the cytosol. Dtdp-3-Amino-3,4,6-Trideoxy-D-Glucose:2-Oxoglutarate Aminotransferase (EC 2.6.1.-), encoded by ahg:AHOG_15460.

Biosynthesis of type II polyketide backbone
- 3,5,7,9,11,13,15-Heptaoxo-hexadecanoyl-[acp] <-> 7,9,12-Octaketide intermediate 1 in the cytosol. R09259, encoded by kphy:AOZ06_32105.

superpathway of seleno-compound metabolism
- O-Acetyl-L-serine + Selenide <-> Selenocysteine + Acetate in the cytosol. O3-Acetyl-L-serine acetate-lyase (adding hydrogen sulfide) (EC 2.5.1.47), encoded by pfla:Pflav_073950.

Ethylbenzene degradation
- Benzoyl acetyl-CoA + CoA <-> Benzoyl-CoA + Acetyl-CoA in the cytosol. R05506 (EC 2.3.1.-, 2.3.1.16), encoded by ccyn:CGC48_01045.

nylon-6 oligomer degradation
- N-(6-Aminohexanoyl)-6-aminohexanoate + H2O <-> 2 Epsilcapramine in the cytosol. N-(6-Aminohexanoyl)-6-aminohexanoate amidohydrolase (EC 3.5.1.46), encoded by ag:BAA05087.

Aminoacyl-tRNA biosynthesis
- Glu-tRNA(Gln) + H2O + ATP + L-Glutamine <-> Gln-tRNA(Gln) + ADP + Phosphate + L-Glutamate + H+ in the cytosol. Glu-Trna(Gln):L-Glutamine Amido-Ligase(Adp-Forming) (EC 6.3.5.7), encoded by tgy:X802_08105.

Chloroalkane and chloroalkene degradation
- Ethyne + H2O + ATP + H+ + Reducedferredoxin <-> Ethylene + ADP + Phosphate + Oxidizedferredoxin in the cytosol. Reduced Ferredoxin:Acetylene Oxidoreductase (Atp-Hydrolysing) (EC 1.18.6.1), encoded by blab:EYS05_10025 or mvn:Mevan_1152.

Ascorbate and aldarate metabolism
- L-Gulonolactone + H2O <-> Gulonate + H+ in the cytosol. L-Gulono-1,4-lactone lactonohydrolase (EC 3.1.1.17, 3.1.1.25), encoded by psl:Psta_4204.

Caprolactam degradation
- 2-Oxepanone + H2O -> 6-Hydroxyhexanoate + H+ in the cytosol. epsilon-Caprolactone lactonohydrolase (EC 3.1.1.-, 3.1.1.17), encoded by psl:Psta_4204.

Aminobenzoate degradation
- Benzamide + H2O -> Benzoate + NH3 in the cytosol. Acylamide aminohydrolase (EC 3.5.1.4), encoded by bsed:DN745_04490 or lagg:B0E33_10030.

pyoverdine I biosynthesis
- L-Lysine + L-2,4-Diaminobutyrate + 2 N5-formyl-N5-hydroxy-L-ornithine + 11 ATP + L-Glutamate + L-Arginine + 2 L-Serine + L-Tyrosine + 2 L-Threonine <-> ferribactin + H2O + 11 PPi + 11 AMP + 22 H+ in the cytosol. rxn42091_c, no gene assigned.
- 2 N5-formyl-N5-hydroxy-L-ornithine + L-Glutamate + L-Lysine + L-Arginine + 2 L-Serine + L-Tyrosine + 2 L-Threonine + L-2,4-Diaminobutyrate <-> ferribactin + 12 H2O in the cytosol. RXN-11126, no gene assigned.

capsaicin biosynthesis
- Isobutyryl-CoA + 3 H2O + H+ + 2 Malonyl-acyl-carrierprotein- <-> (E)-8-methyl-6-nonenoate + 4 O2 + CoA + 2 ACP in the cytosol. RXN-8926, no gene assigned.
- 9 NADPH + 8 H+ + Isobutyryl-CoA + 2 Malonyl-acyl-carrierprotein- <-> 5 H2O + 9 NADP + CoA + 2 ACP + (E)-8-methyl-6-nonenoate in the cytosol. rxn41088_c, no gene assigned.

L-lysine biosynthesis I
- Pyruvate + L-Aspartate4-semialdehyde -> Dihydrodipicolinate + 2 H2O + H+ in the cytosol. L-Aspartate-4-Semialdehyde Hydro-Lyase (Adding Pyruvate And Cyclizing) (EC 4.2.1.52), no gene assigned.

iron reduction and absorption
- 2 Fe2+ [extracellular] <-> 2 Fe2+ [cytosol]. RXN-9458.ce, no gene assigned.

nitrogen fixation II (flavodoxin)
- 6 Reduced-flavodoxins + H2O + ATP + 7 H+ + N2 <-> 6 Oxidized-flavodoxins + ADP + Phosphate + 2 NH3 in the cytosol. Reduced Flavodoxin:Dinitrogen Oxidoreductase (Atp-Hydrolysing) (EC 1.19.6.1), no gene assigned.

superpathway of fatty acid biosynthesis initiation (E. coli)
- Malonyl-acyl-carrierprotein- <-> CO2 + Acetyl-ACP in the cytosol. Malonyl-[Acyl-Carrier-Protein] Carboxy-Lyase (EC 2.3.1.-, 2.3.1.41, 4.1.1.-), no gene assigned.